# beta-Alanine Metabolism (SMP0426630)

Organism: Bradyrhizobium japonicum USDA 110
Category: Metabolite Pathway / Metabolic
Propagated by homology from SMP0000915

## Summary
Beta-Alanine metabolism starts as a product of aspartate metabolism. Aspartate is decarboxylated by aspartate 1-decarboxylase, releasing carbon dioxide and beta-alanine. Beta-Alanine is then metabolized through a pantothenate synthease resulting in pantothenic acid. Pantothenic acid then undergoes phosphorylation through an ATP-driven pantothenate kinase, resulting in D-4-phosphopantothenate. Pantothenate, vitamin B5, is a precursor for synthesis of 4'-phosphopantetheine moiety of coenzyme A and acyl carrier protein. Plants and microorganisms can synthesize pantothenate de novo, but animals must obtain it from diet. Enzymes of beta-alanine metabolism are targets for anti-microbial drugs.